Gut microbiome atlas model msp_0952: Reactions with no subsystem (part 1 of 2)
Organism: Agathobaculum desmolans (metagenomic species pangenome msp_0952)
286 reactions.

1. Triphosphate phosphohydrolase, EC 3.6.1.25, 3.6.1.1
   Phosphate + PPi => H2O + Triphosphate  (cytosol)

2. ATP:polyphosphate phosphotransferase, EC 2.7.4.1
   ADP + H+ + Triphosphate => ATP + PPi  (cytosol)

3. adenylate kinase (Inorganic triphosphate), EC 2.7.4.3
   AMP + H+ + Triphosphate <=> ADP + PPi  (cytosol)

4. Adenosine 3',5'-bisphosphate 3'(2')-phosphohydrolase, EC 3.1.3.7
   H2O + Adenosine 3-5-bisphosphate => Phosphate + AMP + H+  (cytosol)

5. S-Adenosyl-L-homocysteine aminohydrolase, EC 3.5.4.28
   NH3 + S-Inosyl-L-homocysteine => H2O + S-Adenosyl-homocysteine + H+  (cytosol)

6. uroporphyrinogen methyltransferase, EC 2.1.1.107
   2 S-Adenosyl-L-methionine + UroporphyrinogenIII <=> 2 S-Adenosyl-homocysteine + 4 H+ + Sirohydrochlorin  (cytosol)

7. sirohydrochlorin ferrochelatase
   Fe2+ + Sirohydrochlorin <=> 2 H+ + Siroheme  (cytosol)

8. Biomass_Bacteria
   54.613 H2O + 59.98 ATP + 0.001787 NAD + 4.5e-05 NADH + 0.000335 NADPH + 0.000112 NADP + 0.000168 CoA + 0.01128 NH3 + 0.000223 FAD + 0.000223 Pyridoxal phosphate + 0.000223 S-Adenosyl-L-methionine + 0.000279 Acetyl-CoA + 0.2557 L-Glutamate + 0.000223 Heme + 0.003008 Mn2+ + 0.5953 Glycine + 0.003008 Zn2+ + 0.4991 L-Alanine + 0.2091 GTP + 0.3334 L-Lysine + 0.2342 L-Aspartate + 0.000223 GSH + 0.00376 Sulfate + 0.2874 L-Arginine + 0.1298 CTP + 0.2557 L-Glutamine + 0.2097 L-Serine + 0.000223 TPP + 0.003008 Cu2+ + 0.1493 L-Methionine + 0.1401 UTP + 0.004512 Ca2+ + 0.05523 L-Tryptophan + 0.18 L-Phenylalanine + 0.134 L-Tyrosine + 3.1e-05 Malonyl-CoA + 9.8e-05 Succinyl-CoA + 0.08899 L-Cysteine + 0.000223 Tetrahydrofolate + 0.004512 Cl- + 0.4378 L-Leucine + 0.02481 dATP + 0.03327 Putrescine + 0.0921 L-Histidine + 0.000223 5-10-Methylenetetrahydrofolate + 0.2148 L-Proline + 0.2342 L-Asparagine + 0.003008 Co2+ + 0.4119 L-Valine + 0.2465 L-Threonine + 0.000223 10-Formyltetrahydrofolate + 0.000223 Chorismate + 0.000223 Riboflavin + 0.02561 dGTP + 0.007519 Mg + 0.006744 Spermidine + 0.2823 L-Isoleucine + 0.000223 5-Methyltetrahydrofolate + 0.02561 dCTP + 0.02481 TTP + 0.000223 Siroheme + 5.5e-05 Bactoprenyl diphosphate + 0.006767 Fe2+ + 0.006767 fe3 + 0.001345 two linked disacharide tripeptide murein units (uncrosslinked, middle of chain) + 0.000605 two disacharide linked murein units, tripeptide crosslinked tetrapeptide (A2pm->D-ala) (middle of chain) + 0.005381 two linked disacharide tetrapeptide murein units (uncrosslinked, middle of chain) + 0.005448 two disacharide linked murein units, tetrapeptide corsslinked tetrapeptide (A2pm->D-ala) (middle of chain) + 0.000673 three disacharide linked murein units (tetrapeptide crosslinked tetrapeptide (A2pm->D-ala) & tetrapeptide corsslinked tetrapeptide (A2pm->D-ala)) (middle of chain) => 59.81 ADP + 58.8062 Phosphate + 0.7498 PPi + 59.81 H+ + Biomass  (cytosol)

9. Acetamide amidohydrolase, EC 3.5.1.4
   H2O + Acetamide => NH3 + Acetate  (cytosol)

10. trans-1,2-dihydrobenzene-1,2-diol:NADP+ oxidoreductase, EC 1.3.1.20
   NADP + trans-1,2-Dihydrobenzene-1,2-diol => NADPH + H+ + Catechol  (cytosol)

11. 6-Phospho-beta-D-glucosyl-(1,4)-D-gluxose glucohydrolase, EC 3.2.1.86
   H2O + cellobiose 6-phoshate => D-Glucose + D-glucose-6-phosphate  (cytosol)

12. Amylomaltase (maltohexaose), EC 2.4.1.25
   Maltose + Maltohexaose <=> D-Glucose + Maltoheptaose  (cytosol)

13. Glucokinase, EC 2.7.1.2
   ATP + D-Glucose => ADP + beta-D-Glucose 6-phosphate  (cytosol)

14. beta-glucosidase (methyl-alpha-D-glucoside), EC 3.2.1.21
   H2O + alpha-Methyl-D-glucoside <=> D-Glucose + Methanol  (cytosol)

15. beta-glucosidase, EC 3.2.1.21
   H2O + beta-Methylglucoside <=> D-Glucose + Methanol  (cytosol)

16. Protein-L-glutamate-O4-methyl-ester acylhydrolase, EC 3.1.1.61
   H2O + Protein glutamate methyl ester <=> H+ + Methanol + Protein glutamate  (cytosol)

17. S-Adenosyl-L-methionine:protein-L-glutamate O-methyltransferase, EC 2.1.1.80
   S-Adenosyl-L-methionine + Protein glutamate => S-Adenosyl-homocysteine + Protein glutamate methyl ester  (cytosol)

18. D-Glucose-6-phosphate ketol-isomerase, EC 5.3.1.9
   D-glucose-6-phosphate <=> D-fructose-6-phosphate  (cytosol)

19. Pyrophosphate:D-fructose-6-phosphate 1-phosphotransferase, EC 2.7.1.90
   PPi + D-fructose-6-phosphate => Phosphate + H+ + D-fructose-1,6-bisphosphate  (cytosol)

20. CTP:D-fructose-6-phosphate 1-phosphotransferase, EC 2.7.1.11
   CTP + D-fructose-6-phosphate => CDP + D-fructose-1,6-bisphosphate  (cytosol)

21. CTP:pyruvate O2-phosphotransferase, EC 2.7.1.40
   Phosphoenolpyruvate + CDP => Pyruvate + CTP  (cytosol)

22. L-2,4-Diaminobutanoate:pyruvate aminotransferase, EC 2.6.1.46
   Pyruvate + L-2,4-Diaminobutyrate <=> L-Alanine + L-Aspartate4-semialdehyde  (cytosol)

23. N-Acetylmuramoyl-Ala amidohydrolase, EC 3.5.1.28
   H2O + N-Acetylmuramoyl-Ala <=> L-Alanine + N-Acetyl-D-muramoate  (cytosol)

24. N-Acetylmuramoyl-Ala amidohydrolase, EC 3.5.1.28
   H2O + N-Acetylmuramoyl-Ala <=> L-Alanine + N-Acetylmuramate  (cytosol)

25. 2-Acetolactate pyruvate-lyase (carboxylating), EC 2.2.1.6
   TPP + ALCTT <=> Pyruvate + 2-Hydroxyethyl-ThPP  (cytosol)

26. rxn05938, EC 1.2.7.1
   CoA + Pyruvate + Oxidizedferredoxin => CO2 + Acetyl-CoA + H+ + Reducedferredoxin  (cytosol)

27. Acetyl-CoA:carbon-dioxide ligase (ADP-forming), EC 6.4.1.2
   Acetyl-CoA + Carboxybiotin-carboxyl-carrier protein => Malonyl-CoA + Holo-[carboxylase]  (cytosol)

28. 2-oxoglutarate synthase (rev), EC 1.2.7.3
   CO2 + H+ + Succinyl-CoA + Reducedferredoxin <=> CoA + 2-Oxoglutarate + Oxidizedferredoxin  (cytosol)

29. 4-Hydroxy-L-glutamate:2-oxoglutarate aminotransferase, EC 2.6.1.23, 2.6.1.1
   2-Oxoglutarate + 4-Hydroxy-L-glutamate <=> L-Glutamate + 4-Hydroxy-2-oxoglutarate  (cytosol)

30. 10-Formyltetrahydrofolate:L-glutamate ligase (ADP-forming), EC 6.3.2.12, 6.3.2.17
   ATP + L-Glutamate + 10-Formyltetrahydrofolate => ADP + Phosphate + H+ + 10-Formyl-THF-L-glutamate  (cytosol)

31. 10-Formyltetrahydrofolyl L-glutamate:L-glutamate gamma-ligase, EC 6.3.2.17
   ATP + L-Glutamate + 10-Formyl-THF-L-glutamate => ADP + Phosphate + H+ + 10-Formyl-THF-polyglutamate  (cytosol)

32. rxn11732, EC 1.1.1.95
   NADH + 2-Oxoglutarate + H+ => NAD + 2-Hydroxyglutarate  (cytosol)

33. Reduced ferredoxin:H+ oxidoreductase, EC 1.12.7.2
   2 Oxidizedferredoxin + H2 => 2 H+ + 2 Reducedferredoxin  (cytosol)

34. 2-oxobutanoate:ferredoxin 2-oxidoreductase (CoA-propionylating), EC 1.2.7.1, 1.2.7.2
   CoA + 2-Oxobutyrate + Oxidizedferredoxin <=> CO2 + H+ + Propionyl-CoA + Reducedferredoxin  (cytosol)

35. Phosphoenolpyruvate:protein-L-histidine N-pros-phosphotransferase, EC 2.7.3.9
   Pyruvate + H+ + Protein N-pros-phosphohistidine => Phosphoenolpyruvate + Protein histidine  (cytosol)

36. UTP:pyruvate O2-phosphotransferase, EC 2.7.1.40
   UDP + Phosphoenolpyruvate => Pyruvate + UTP  (cytosol)

37. PDH2, EC 1.2.7.1
   CoA + Pyruvate + FMN + H+ => CO2 + Acetyl-CoA + FMNH2  (cytosol)

38. TMDSf, EC 2.1.1.45
   5-10-Methylenetetrahydrofolate + dUMP + FMNH2 <=> FMN + Tetrahydrofolate + dTMP  (cytosol)

39. rxn90004, EC 2.7.1.40
   Pyruvate + dCTP <=> Phosphoenolpyruvate + dCDP  (cytosol)

40. ITP:pyruvate O2-phosphotransferase, EC 2.7.1.40
   Phosphoenolpyruvate + IDP => Pyruvate + ITP  (cytosol)

41. rxn90005, EC 2.7.1.40
   Pyruvate + TTP <=> Phosphoenolpyruvate + dTDP  (cytosol)

42. ITP:D-fructose-6-phosphate 1-phosphotransferase, EC 2.7.1.11
   ITP + D-fructose-6-phosphate => IDP + D-fructose-1,6-bisphosphate  (cytosol)

43. adentylate kinase (ITP), EC 2.7.4.3
   AMP + ITP <=> ADP + IDP  (cytosol)

44. ITP:Sedoheptulose 7-phosphate 1-phosphotransferase, EC 2.7.1.11
   ITP + Sedoheptulose7-phosphate => IDP + Sedoheptulose 1,7-bisphosphate  (cytosol)

45. UTP:D-fructose-6-phosphate 1-phosphotransferase, EC 2.7.1.11
   UTP + D-fructose-6-phosphate => UDP + D-fructose-1,6-bisphosphate  (cytosol)

46. UTP:Sedoheptulose 7-phosphate 1-phosphotransferase, EC 2.7.1.11
   UTP + Sedoheptulose7-phosphate => UDP + Sedoheptulose 1,7-bisphosphate  (cytosol)

47. mevalonate kinase (utp), EC 2.7.1.36
   UTP + Mevalonic acid => UDP + 5-phosphomevalonate  (cytosol)

48. (S)-2-Aceto-2-hydroxybutanoate pyruvate-lyase (carboxylating), EC 2.2.1.6
   2-Oxobutyrate + 2-Hydroxyethyl-ThPP => TPP + 2-Aceto-2-hydroxybutanoate  (cytosol)

49. D-xylulose-5-phosphate:thiamin diphosphate, EC 2.2.1.1, 2.2.1.3
   TPP + D-Xylulose5-phosphate <=> Glyceraldehyde3-phosphate + 2-(1,2-Dihydroxyethyl)-TPP  (cytosol)

50. D-Sedoheptulose-7-phosphate:thiamin diphosphate, EC 2.2.1.1
   TPP + Sedoheptulose7-phosphate <=> ribose-5-phosphate + 2-(1,2-Dihydroxyethyl)-TPP  (cytosol)

51. CTP:Sedoheptulose 7-phosphate 1-phosphotransferase, EC 2.7.1.11
   CTP + Sedoheptulose7-phosphate => CDP + Sedoheptulose 1,7-bisphosphate  (cytosol)

52. ribonucleoside-triphosphate reductase (CTP) (flavodoxin)
   CTP + flavodoxin (reduced) <=> H2O + dCTP + flavodoxin (oxidized)  (cytosol)

53. flavodoxin reductase (NADPH), EC 1.18.1.2
   NADPH + H+ + flavodoxin (oxidized) <=> NADP + flavodoxin (reduced)  (cytosol)

54. ribonucleoside-triphosphate reductase (ATP) (flavodoxin)
   ATP + flavodoxin (reduced) <=> H2O + dATP + flavodoxin (oxidized)  (cytosol)

55. rxn90003, EC 2.7.2.3
   H+ + dATP + 3-Phosphoglycerate <=> dADP + 1,3-Bisphospho-D-glycerate  (cytosol)

56. rxn90002, EC 2.7.2.3
   H+ + 3-Phosphoglycerate + dGTP <=> 1,3-Bisphospho-D-glycerate + dGDP  (cytosol)

57. phosphopantothenate-cysteine ligase, EC 6.3.2.5
   CTP + L-Cysteine + 4-phosphopantothenate => Phosphate + H+ + CDP + (R)-4'-Phosphopantothenoyl-L-cysteine  (cytosol)

58. Glycerophosphodiester glycerophosphohydrolase, EC 3.1.4.46
   H2O + Glycerophosphodiester => Alcohol + Glycerol-3-phosphate  (cytosol)

59. thiol-containing-reductant:hydroperoxide oxidoreductase, EC 1.11.1.15
   H2O + Alcohol + R-S-S-R => 2 RSH + ROOH  (cytosol)

60. thiol-containing-reductant:hydroperoxide oxidoreductase, EC 1.11.1.15
   2 RSH + ROOH <=> H2O + ROH + R-S-S-R  (cytosol)

61. G3POA_BS, EC 2.3.1.15
   Glycerol-3-phosphate + 0.1 Palmitoyl-CoA + 0.03 strcoa + 0.03 Myristoyl-CoA + 0.07 fa11coa + 0.17 fa12coa + 0.01 fa1coa + 0.2 fa3coa + 0.34 fa4coa + 0.05 fa6coa <=> CoA + 0.01 1ag3p_BS  (cytosol)

62. glycerol-3-phosphate O-acyltransferase, EC 2.3.1.15
   Glycerol-3-phosphate + 0.1 Palmitoyl-CoA + 0.03 strcoa + 0.03 Myristoyl-CoA + 0.07 Iso-C17:0 CoA + 0.17 Anteiso-C17:0 CoA + 0.01 Iso-C14:0 CoA + 0.2 Iso-C15:0 CoA + 0.34 Anteiso-C15:0 CoA + 0.05 Iso-C16:0 CoA <=> CoA + 0.01 1ag3p_BS  (cytosol)

63. glycerol-3-phosphate acyltransferase (C12:0), EC 2.3.1.15
   Glycerol-3-phosphate + Dodecanoyl-ACP => ACP + 1-dodecanoyl-sn-glycerol 3-phosphate  (cytosol)

64. tetradecanoyl-ACP:[acyl-carrier-protein] transferase, EC 2.3.1.1
   CoA + Myristoyl-ACP <=> Myristoyl-CoA + ACP  (cytosol)

65. myristoyl-glycerol-3-phosphate O-acyltransferase, EC 2.3.1.15
   Glycerol-3-phosphate + Myristoyl-CoA => CoA + 1-tetradecanoyl-sn-glycerol 3-phosphate  (cytosol)

66. 1-tetradecanoyl-sn-glycerol 3-phosphate O-acyltransferase (n-C14:0), EC 2.3.1.51
   Myristoyl-ACP + 1-tetradecanoyl-sn-glycerol 3-phosphate => ACP + 1,2-ditetradecanoyl-sn-glycerol 3-phosphate  (cytosol)

67. 1-tetradec-7-enoyl-sn-glycerol 3-phosphate O-acyltransferase (n-C14:1), EC 2.3.1.51
   Tetradecenoyl-ACP + 1-tetradec-7-enoyl-sn-glycerol 3-phosphate <=> ACP + 1,2-ditetradec-7-enoyl-sn-glycerol 3-phosphate  (cytosol)

68. 1-octadec-7-enoyl-sn-glycerol 3-phosphate O-acyltransferase (n-C18:1), EC 2.3.1.51
   Octadecenoyl-ACP + 1-octadec-11-enoyl-sn-glycerol 3-phosphate <=> ACP + 1,2-dioctadec-11-enoyl-sn-glycerol 3-phosphate  (cytosol)

69. glycerol-3-phosphate acyltransferase (C14:1), EC 2.3.1.15
   Glycerol-3-phosphate + Tetradecenoyl-ACP <=> ACP + 1-tetradec-7-enoyl-sn-glycerol 3-phosphate  (cytosol)

70. glycerol-3-phosphate acyltransferase (C18:1), EC 2.3.1.15
   Glycerol-3-phosphate + Octadecenoyl-ACP <=> ACP + 1-octadec-11-enoyl-sn-glycerol 3-phosphate  (cytosol)

71. Lysophospholipase L1 (2-acylglycerophosphotidate, n-C18:1) (periplasm), EC 3.1.1.5
   H2O + 1-octadec-11-enoyl-sn-glycerol 3-phosphate => H+ + Glycerol-3-phosphate + octadecenoate  (cytosol)

72. glycerol-3-phosphate acyltransferase (C14:0), EC 2.3.1.15
   Glycerol-3-phosphate + Myristoyl-ACP => ACP + 1-tetradecanoyl-sn-glycerol 3-phosphate  (cytosol)

73. Lysophospholipase L1 (2-acylglycerophosphotidate, n-C14:0) (periplasm), EC 3.1.1.5
   H2O + 1-tetradecanoyl-sn-glycerol 3-phosphate => H+ + Glycerol-3-phosphate + Myristic acid  (cytosol)

74. glycerol-3-phosphate acyltransferase (C16:0), EC 2.3.1.15
   Glycerol-3-phosphate + Palmitoyl-ACP => ACP + 1-hexadecanoyl-sn-glycerol 3-phosphate  (cytosol)

75. 1-hexadecanoyl-sn-glycerol 3-phosphate O-acyltransferase (n-C16:0), EC 2.3.1.51
   Palmitoyl-ACP + 1-hexadecanoyl-sn-glycerol 3-phosphate => ACP + 1,2-dihexadecanoyl-sn-glycerol 3-phosphate  (cytosol)

76. Lysophospholipase L1 (2-acylglycerophosphotidate, n-C16:0) (periplasm), EC 3.1.1.5
   H2O + 1-hexadecanoyl-sn-glycerol 3-phosphate => H+ + Glycerol-3-phosphate + Palmitate  (cytosol)

77. glycerol-3-phosphate acyltransferase (C16:1), EC 2.3.1.15
   Glycerol-3-phosphate + Hexadecenoyl-ACP => ACP + 1-hexadec-9-enoyl-sn-glycerol 3-phosphate  (cytosol)

78. 1-hexadec-7-enoyl-sn-glycerol 3-phosphate O-acyltransferase (n-C16:1), EC 2.3.1.51
   Hexadecenoyl-ACP + 1-hexadec-9-enoyl-sn-glycerol 3-phosphate => ACP + 1,2-dihexadec-9-enoyl-sn-glycerol 3-phosphate  (cytosol)

79. Lysophospholipase L1 (2-acylglycerophosphotidate, n-C16:1) (periplasm), EC 3.1.1.5
   H2O + 1-hexadec-9-enoyl-sn-glycerol 3-phosphate => H+ + Glycerol-3-phosphate + hexadecenoate  (cytosol)

80. glycerol-3-phosphate acyltransferase (C18:0), EC 2.3.1.15
   Glycerol-3-phosphate + Octadecanoyl-ACP => ACP + 1-octadecanoyl-sn-glycerol 3-phosphate  (cytosol)

81. 1-octadecanoyl-sn-glycerol 3-phosphate O-acyltransferase (n-C18:0), EC 2.3.1.51
   Octadecanoyl-ACP + 1-octadecanoyl-sn-glycerol 3-phosphate => ACP + 1,2-dioctadecanoyl-sn-glycerol 3-phosphate  (cytosol)

82. Lysophospholipase L1 (2-acylglycerophosphotidate, n-C18:0) (periplasm), EC 3.1.1.5
   H2O + 1-octadecanoyl-sn-glycerol 3-phosphate => H+ + Glycerol-3-phosphate + ocdca  (cytosol)

83. Phosphatidylglycerol synthase (n-C12:0), EC 2.7.8.5
   Glycerol-3-phosphate + CDP-1,2-didodecanoylglycerol <=> CMP + Phosphatidylglycerophosphate didodecanoyl  (cytosol)

84. Phosphatidylglycerol synthase (n-C14:0), EC 2.7.8.5
   Glycerol-3-phosphate + CDP-1,2-ditetradecanoylglycerol <=> CMP + Phosphatidylglycerophosphate ditetradecanoyl  (cytosol)

85. Phosphatidylglycerol synthase (n-C14:1), EC 2.7.8.5
   Glycerol-3-phosphate + CDP-1,2-ditetradec-7-enoylglycerol <=> CMP + Phosphatidylglycerophosphate ditetradec-7-enoyl  (cytosol)

86. Phosphatidylglycerol synthase (n-C16:0), EC 2.7.8.5
   Glycerol-3-phosphate + CDP-1,2-dihexadecanoylglycerol => CMP + Phosphatidylglycerophosphate dihexadecanoyl  (cytosol)

87. Phosphatidylglycerol synthase (n-C16:1), EC 2.7.8.5
   Glycerol-3-phosphate + CDP-1,2-dihexadec-9-enoylglycerol <=> CMP + Phosphatidylglycerophosphate dihexadec-9-enoyl  (cytosol)

88. Phosphatidylglycerol synthase (n-C18:0), EC 2.7.8.5
   Glycerol-3-phosphate + CDP-1,2-dioctadecanoylglycerol <=> CMP + Phosphatidylglycerophosphate dioctadecanoyl  (cytosol)

89. Phosphatidylglycerol synthase (n-C18:1), EC 2.7.8.5
   Glycerol-3-phosphate + CDP-1,2-dioctadec-11-enoylglycerol <=> CMP + Phosphatidylglycerophosphate dioctadec-11-enoyl  (cytosol)

90. palmitoyl-glycerol-3-phosphate O-acyltransferase, EC 2.3.1.15
   Glycerol-3-phosphate + Palmitoyl-CoA => CoA + 1-hexadecanoyl-sn-glycerol 3-phosphate  (cytosol)

91. palmitoyl-1-acylglycerol-3-phosphate O-acyltransferase, EC 2.3.1.51
   Palmitoyl-CoA + 1-hexadecanoyl-sn-glycerol 3-phosphate => CoA + 1,2-dihexadecanoyl-sn-glycerol 3-phosphate  (cytosol)

92. isoheptadecanoyl-glycerol-3-phosphate O-acyltransferase, EC 2.3.1.15
   Glycerol-3-phosphate + fa11coa => CoA + 1-isoheptadecanoyl-sn-glycerol 3-phosphate  (cytosol)

93. isoheptadecanoyl-1-acylglycerol-3-phosphate O-acyltransferase, EC 2.3.1.51
   fa11coa + 1-isoheptadecanoyl-sn-glycerol 3-phosphate => CoA + 1,2-diisoheptadecanoyl-sn-glycerol 3-phosphate  (cytosol)

94. anteisoheptadecanoyl-glycerol-3-phosphate O-acyltransferase, EC 2.3.1.15
   Glycerol-3-phosphate + fa12coa => CoA + 1-anteisoheptadecanoyl-sn-glycerol 3-phosphate  (cytosol)

95. anteisoheptadecanoyl-1-acylglycerol-3-phosphate O-acyltransferase, EC 2.3.1.51
   fa12coa + 1-anteisoheptadecanoyl-sn-glycerol 3-phosphate => CoA + 1,2-dianteisoheptadecanoyl-sn-glycerol 3-phosphate  (cytosol)

96. isotetradecanoyl-glycerol-3-phosphate O-acyltransferase, EC 2.3.1.15
   Glycerol-3-phosphate + fa1coa => CoA + 1-isotetradecanoyl-sn-glycerol 3-phosphate  (cytosol)

97. isotetradecanoyl-1-acylglycerol-3-phosphate O-acyltransferase, EC 2.3.1.51
   fa1coa + 1-isotetradecanoyl-sn-glycerol 3-phosphate => CoA + 1,2-diisotetradecanoyl-sn-glycerol 3-phosphate  (cytosol)

98. isopentadecanoyl-glycerol-3-phosphate O-acyltransferase, EC 2.3.1.15
   Glycerol-3-phosphate + fa3coa => CoA + 1-isopentadecanoyl-sn-glycerol 3-phosphate  (cytosol)

99. isopentadecanoyl-1-acylglycerol-3-phosphate O-acyltransferase, EC 2.3.1.51
   fa3coa + 1-isopentadecanoyl-sn-glycerol 3-phosphate => CoA + 1,2-diisopentadecanoyl-sn-glycerol 3-phosphate  (cytosol)

100. anteisopentadecanoyl-glycerol-3-phosphate O-acyltransferase, EC 2.3.1.15
   Glycerol-3-phosphate + fa4coa => CoA + 1-anteisopentadecanoyl-sn-glycerol 3-phosphate  (cytosol)

101. anteisopentadecanoyl-1-acylglycerol-3-phosphate O-acyltransferase, EC 2.3.1.51
   fa4coa + 1-anteisopentadecanoyl-sn-glycerol 3-phosphate => CoA + 1,2-dianteisopentadecanoyl-sn-glycerol 3-phosphate  (cytosol)

102. isohexadecanoyl-glycerol-3-phosphate O-acyltransferase, EC 2.3.1.15
   Glycerol-3-phosphate + fa6coa => CoA + 1-isohexadecanoyl-sn-glycerol 3-phosphate  (cytosol)

103. isohexadecanoyl-1-acylglycerol-3-phosphate O-acyltransferase, EC 2.3.1.51
   fa6coa + 1-isohexadecanoyl-sn-glycerol 3-phosphate => CoA + 1,2-diisohexadecanoyl-sn-glycerol 3-phosphate  (cytosol)

104. isoheptadecanoyl-CDPdiacylglycerol:sn-glycerol-3-phosphate 3-phosphatidyltransferase, EC 2.7.8.5
   Glycerol-3-phosphate + CDP-1,2-diisoheptadecanoylglycerol => CMP + Diisoheptadecanoylphosphatidylglycerophosphate  (cytosol)

105. anteisoheptadecanoyl-CDPdiacylglycerol:sn-glycerol-3-phosphate 3-phosphatidyltransferase, EC 2.7.8.5
   Glycerol-3-phosphate + CDP-1,2-dianteisoheptadecanoylglycerol => CMP + Dianteisoheptadecanoylphosphatidylglycerophosphate  (cytosol)

106. isotetradecanoyl-CDPdiacylglycerol:sn-glycerol-3-phosphate 3-phosphatidyltransferase, EC 2.7.8.5
   Glycerol-3-phosphate + CDP-1,2-diisotetradecanoylglycerol => CMP + Diisotetradecanoylphosphatidylglycerophosphate  (cytosol)

107. isopentadecanoyl-CDPdiacylglycerol:sn-glycerol-3-phosphate 3-phosphatidyltransferase, EC 2.7.8.5
   Glycerol-3-phosphate + CDP-1,2-diisopentadecanoylglycerol => CMP + Diisopentadecanoylphosphatidylglycerophosphate  (cytosol)

108. anteisopentadecanoyl-CDPdiacylglycerol:sn-glycerol-3-phosphate 3-phosphatidyltransferase, EC 2.7.8.5
   Glycerol-3-phosphate + CDP-1,2-dianteisopentadecanoylglycerol => CMP + Dianteisopentadecanoylphosphatidylglycerophosphate  (cytosol)

109. isohexadecanoyl-CDPdiacylglycerol:sn-glycerol-3-phosphate 3-phosphatidyltransferase, EC 2.7.8.5
   Glycerol-3-phosphate + CDP-1,2-diisohexadecanoylglycerol => CMP + Diisohexadecanoylphosphatidylglycerophosphate  (cytosol)

110. stearoyl-1-acylglycerol-3-phosphate O-acyltransferase, EC 2.3.1.51
   strcoa + 1-octadecanoyl-sn-glycerol 3-phosphate => CoA + 1,2-dioctadecanoyl-sn-glycerol 3-phosphate  (cytosol)

111. myristoyl-1-acylglycerol-3-phosphate O-acyltransferase, EC 2.3.1.51
   Myristoyl-CoA + 1-tetradecanoyl-sn-glycerol 3-phosphate => CoA + 1,2-ditetradecanoyl-sn-glycerol 3-phosphate  (cytosol)

112. Lysophospholipase L1 (2-acylglycerophosphotidate, n-C14:1) (periplasm), EC 3.1.1.5
   H2O + 1-tetradec-7-enoyl-sn-glycerol 3-phosphate => H+ + Glycerol-3-phosphate + tetradecenoate  (cytosol)

113. 1-tetradecanoyl-sn-glycerol 3-phosphate O-acyltransferase (n-C12:0), EC 2.3.1.51
   Dodecanoyl-ACP + 1-dodecanoyl-sn-glycerol 3-phosphate => ACP + 1,2-didodecanoyl-sn-glycerol 3-phosphate  (cytosol)

114. Lysophospholipase L1 (2-acylglycerophosphotidate, n-C12:0) (periplasm), EC 3.1.1.5
   H2O + 1-dodecanoyl-sn-glycerol 3-phosphate => H+ + Glycerol-3-phosphate + ddca  (cytosol)

115. Glycerone phosphate phosphohydrolase (alkaline optimum), EC 3.1.3.1
   H2O + Glycerone-phosphate => Phosphate + H+ + Glycerone  (cytosol)

116. sn-Glycero-3-phospho-1-inositol glycerophosphohydrolase, EC 3.1.4.44, 3.1.4.46
   H2O + sn-glycero-3-Phospho-1-inositol => Glycerol-3-phosphate + L-Inositol  (cytosol)

117. 5-Methyltetrahyfrofolate:(acceptor) oxidoreductase, EC 1.5.1.20, 1.7.99.5
   5-10-Methylenetetrahydrofolate + FADH2 <=> FAD + 5-Methyltetrahydrofolate  (cytosol)

118. S-(5-deoxy-D-ribos-5-yl)-L-homocysteine homocysteine-lyase, EC 4.4.1.21
   H2O + S-Ribosylhomocysteine => D-Ribose + Homocysteine  (cytosol)

119. citrate hydro-lyase, EC 4.2.1.3
   Citrate <=> Isocitrate  (cytosol)

120. succinyl-CoA:3-hydroxy-3-methylglutarate CoA-transferase, EC 2.8.3.13
   Succinyl-CoA + Meglutol <=> Succinate + HMG-CoA  (cytosol)

121. Pyrimidine-5'-nucleotide phosphoribo(deoxyribo)hydrolase, EC 3.2.2.10
   H2O + Pyrimidine 5'-nucleotide => 3 H+ + ribose-5-phosphate + Pyrimidine  (cytosol)

122. Purine nucleoside:orthophosphate ribosyltransferase, EC 2.4.2.1
   Phosphate + H+ + Nebularine <=> Purine + Ribose 1-phosphate  (cytosol)

123. Shikimate:NADP+ 5-oxidoreductase, EC 1.1.1.25
   NADPH + H+ + 5-Dehydroshikimate => NADP + Shikimate  (cytosol)

124. 2-Acyl-sn-glycero-3-phosphocholine acylhydrolase, EC 3.1.1.5
   H2O + 3-Lysolecithin => Carboxylic acid + H+ + Glycerophosphocholine  (cytosol)

125. dTDPglucose 4-epimerase, EC 5.1.3.2
   dTDPglucose <=> dTDP-galactose  (cytosol)

126. 3'-Ribonucleotide phosphohydrolase, EC 3.1.3.6
   H2O + 3'-Ribonucleotide => Phosphate + H+ + Ribonucleoside  (cytosol)

127. (2R,3S)-2,3-dimethylmalate hydro-lyase (dimethylmaleate-forming), EC 4.2.1.85
   (2R,3S)-2,3-Dimethylmalate <=> H2O + Dimethylmaleic acid  (cytosol)

128. Nucleoside-2',3'-cyclic-phosphate 3'-nucleotidohydrolase, EC 3.1.4.16
   H2O + 2',3'-Cyclic nucleotide => Nucleoside 3'-phosphate  (cytosol)

129. (S,S)-Butane-2,3-diol:NAD+ oxidoreductase, EC 1.1.1.76
   NAD + (S,S)-2,3-Butanediol <=> NADH + H+ + (S)-Acetoin  (cytosol)

130. Trihexosylceramide N-acetylhexosaminohydrolase, EC 3.2.1.52
   H2O + Globoside => N-Acetyl-D-chondrosamine + Trihexosylceramide  (cytosol)

131. 3-Phospho-D-erythronate hydro-lyase, EC 4.2.1.11
   3-Phospho-D-erythronate <=> H2O + Phosphoenol-4-deoxy-3-tetrulosonate  (cytosol)

132. (S)-4-Amino-5-oxopentanoate:NADP+ 5-oxidoreductase, EC 1.2.1.41
   NADP + Phosphate + L-Glutamate1-semialdehyde <=> NADPH + L-Glutamyl 1-phosphate  (cytosol)

133. Androstan-3alpha,17beta-diol:NAD+ oxidoreductase, EC 1.1.1.53
   NADH + H+ + Androstanolone => NAD + Androstan-3alpha,17beta-diol  (cytosol)

134. Glycodeoxycholate amidohydrolase, EC 3.5.1.24
   H2O + Glycodeoxycholate <=> Glycine + Deoxycholate  (cytosol)

135. thiazole phosphate synthesis (xylulose 5-phosphate), yeast-specific
   Glycine + H+ + L-Cysteine + D-Xylulose5-phosphate + O-Acetyl-L-homoserine => 3 H2O + CO2 + NH3 + Pyruvate + Acetate + GABA + 4-Methyl-5--2-phosphoethyl-thiazole  (cytosol)

136. Taurodeoxycholate amidohydrolase, EC 3.5.1.24
   H2O + Taurodeoxycholate <=> Taurine + Deoxycholate  (cytosol)

137. 1-(1-Alkenyl)-sn-glycero-3-phosphocholine acylhydrolase, EC 3.1.1.5
   H2O + 1-Alkenylglycerophosphocholine => H+ + Glycerophosphocholine + Alkenate  (cytosol)

138. ATP:L-methione S-adenosyltransferase, EC 2.5.1.6
   H2O + ATP + Selenomethionine <=> Phosphate + PPi + Se-Adenosylselenomethionine  (cytosol)

139. rxn03282, EC 1.1.1.1
   NAD + 5beta-Cholestane-3alpha,7alpha,26-triol <=> NADH + H+ + 3alpha,7alpha-Dihydroxy-5beta-cholestan-26-al  (cytosol)

140. ATP:adenylylsulfate 3'-phosphotransferase, EC 2.7.1.25
   ATP + Adenylylselenate <=> ADP + H+ + 3'-Phosphoadenylylselenate  (cytosol)

141. Undecaprenyl-diphospho-N-acetylmuramoyl-(N-acetylglucosamine)-, EC 6.3.1.2
   ATP + NH3 + Undecaprenyl-diphospho-N-acetylmuramoyl--N-acetylglucosamine-L-ala-D-glu-meso-2-6-diaminopimeloyl-D-ala-D-ala => ADP + Phosphate + H+ + Undecaprenyl-diphospho-N-acetylmuramoyl-(N-acetylglucosamine)-L-alanyl-D-glutaminyl-meso-2,6-diaminopimeloyl-D-alanyl-D-alanine  (cytosol)

142. Acylneuraminyl hydrolase, EC 3.2.1.18
   H2O + GQ1 => Neu5Ac + GT1b  (cytosol)